One subsystem of blankName (saracardoso/Metabolic_Models), a genome-scale metabolic model of Homo sapiens: 8 reactions and 3 genes.

1. MAR08664, EC 4.2.1.56
   (3S)-citramalyl-CoA → H2O + itaconyl-CoA  (mitochondria) Closed in the default model.

2. MAR08662, EC 6.2.1.5
   CoA + GTP + itaconate ⇌ GDP + itaconyl-CoA + Pi  (mitochondria)
   Genes: (SUCLG1 and SUCLG2) or (SUCLA2 and SUCLG1)

3. MAR08663, EC 6.2.1.5
   ADP + itaconyl-CoA + Pi ⇌ ATP + CoA + itaconate  (mitochondria)
   Genes: (SUCLG1 and SUCLG2) or (SUCLA2 and SUCLG1)

4. MAR08665, EC 4.2.1.56
   (3S)-citramalyl-CoA → H2O + mesaconyl-CoA  (mitochondria) Closed in the default model.

5. MAR08667, EC 6.2.1.5
   ADP + mesaconyl-CoA + Pi ⇌ ATP + CoA + mesaconate  (mitochondria)
   Genes: (SUCLG1 and SUCLG2) or (SUCLA2 and SUCLG1)

6. MAR08668, EC 6.2.1.5
   CoA + GTP + mesaconate ⇌ GDP + mesaconyl-CoA + Pi  (mitochondria)
   Genes: (SUCLG1 and SUCLG2) or (SUCLA2 and SUCLG1)

7. MAR08669
   H2O + mesaconyl-CoA → acetyl-CoA + pyruvate  (mitochondria) Closed in the default model.

8. MAR08666, EC 4.1.3.25
   (3S)-citramalyl-CoA → acetyl-CoA + pyruvate  (mitochondria) Closed in the default model.

Subsystem: C5-branched dibasic acid metabolism